Glycine, serine and threonine metabolism - Listeria monocytogenes CLIP 80459 (serotype 4b)
KEGG pathway lmc00260
Organism: Listeria monocytogenes CLIP 80459 (serotype 4b) (Prokaryotes > Bacteria > Bacilli > Listeria)
The steps and any description are KEGG's general ones. This genome's genes are matched to them by orthology.
Class: Metabolism > Amino acid metabolism

Threonine biosynthesis, aspartate => homoserine => threonine (module M00018, complete in this genome):
1. L-Aspartate => 4-Phospho-L-aspartate. ATP + L-Aspartate <=> ADP + 4-Phospho-L-aspartate (R00480, EC 2.7.2.4). Catalysed by aspartate kinase: Lm4b_01240, Lm4b_01446, Lm4b_02344.
2. 4-Phospho-L-aspartate => L-Aspartate 4-semialdehyde. L-Aspartate 4-semialdehyde + Orthophosphate + NADP+ <=> 4-Phospho-L-aspartate + NADPH + H+ (R02291, EC 1.2.1.11). Catalysed by aspartate-semialdehyde dehydrogenase: Lm4b_01447.
3. L-Aspartate 4-semialdehyde <=> L-Homoserine. L-Homoserine + NAD+ <=> L-Aspartate 4-semialdehyde + NADH + H+ (R01773, EC 1.1.1.3). Catalysed by homoserine dehydrogenase: hom (Lm4b_02516). Alternatively: L-Homoserine + NADP+ <=> L-Aspartate 4-semialdehyde + NADPH + H+ (R01775, EC 1.1.1.3). Catalysed by homoserine dehydrogenase: hom.
4. L-Homoserine => O-Phospho-L-homoserine. ATP + L-Homoserine <=> ADP + O-Phospho-L-homoserine (R01771, EC 2.7.1.39). Catalysed by homoserine kinase: thrB (Lm4b_02514).
5. O-Phospho-L-homoserine => L-Threonine. O-Phospho-L-homoserine + H2O <=> L-Threonine + Orthophosphate (R01466, EC 4.2.3.1). Catalysed by threonine synthase: thrC (Lm4b_02515).

Glycine cleavage system (module M00621, complete in this genome):
1. Glycine + Lipoylprotein <=> [Protein]-S8-aminomethyldihydrolipoyllysine + CO2 (R03425, EC 1.4.4.2). Catalysed by glycine cleavage system P protein (glycine dehydrogenase) subunit 1: Lm4b_01357; glycine cleavage system P protein (glycine dehydrogenase) subunit 2: Lm4b_01358.
2. [Protein]-S8-aminomethyldihydrolipoyllysine + Tetrahydrofolate <=> Dihydrolipoylprotein + 5,10-Methylenetetrahydrofolate + Ammonia (R04125, EC 2.1.2.10). Catalysed by glycine cleavage system T protein (aminomethyltransferase): Lm4b_01356.
3. Dihydrolipoylprotein => Lipoylprotein. Dihydrolipoylprotein + NAD+ <=> Lipoylprotein + NADH + H+ (R03815, EC 1.8.1.4). Catalysed by dihydrolipoyl dehydrogenase: PdhD (Lm4b_01075), Lm4b_01380.
4. From the substrate of step 2: Glycine + Tetrahydrofolate => Ammonia + 5,10-Methylenetetrahydrofolate. Glycine + Tetrahydrofolate + NAD+ <=> 5,10-Methylenetetrahydrofolate + Ammonia + CO2 + NADH + H+ (R01221, EC 1.4.1.27). Catalysed by glycine cleavage system P protein (glycine dehydrogenase) subunit 1: Lm4b_01357; glycine cleavage system P protein (glycine dehydrogenase) subunit 2: Lm4b_01358; dihydrolipoyl dehydrogenase: PdhD, Lm4b_01380; glycine cleavage system T protein (aminomethyltransferase): Lm4b_01356; glycine cleavage system H protein: Lm4b_02393.

Serine biosynthesis, glycerate-3P => serine (module M00020, partly present):
1. 3-Phospho-D-glycerate <=> 3-Phosphonooxypyruvate. 3-Phospho-D-glycerate + NAD+ <=> 3-Phosphonooxypyruvate + NADH + H+ (R01513, EC 1.1.1.95). Catalysed by D-3-phosphoglycerate dehydrogenase / 2-oxoglutarate reductase: Lm4b_02797.
2. 3-Phosphonooxypyruvate <=> O-Phospho-L-serine. O-Phospho-L-serine + 2-Oxoglutarate <=> 3-Phosphonooxypyruvate + L-Glutamate (R04173, EC 2.6.1.52). Catalysed by phosphoserine aminotransferase: serC (Lm4b_02798).
3. O-Phospho-L-serine => L-Serine. Reaction R00582. No gene is listed for this step.

Further reactions:
  Glycine <=> L-Serine. 5,10-Methylenetetrahydrofolate + Glycine + H2O <=> Tetrahydrofolate + L-Serine (R00945, EC 2.1.2.1). Catalysed by glycine hydroxymethyltransferase: glyA (Lm4b_02508).
  L-Serine => Pyruvate. L-Serine <=> Pyruvate + Ammonia (R00220, EC 4.3.1.17, 4.3.1.19). Catalysed by L-serine dehydratase: Lm4b_01828, Lm4b_01829; threonine dehydratase: ilvA (Lm4b_02003).
  L-Threonine => 2-Oxobutanoate. L-Threonine <=> 2-Oxobutanoate + Ammonia (R00996, EC 4.3.1.19). Catalysed by threonine dehydratase: ilvA.
  L-Serine => L-Tryptophan. L-Serine + Indoleglycerol phosphate <=> L-Tryptophan + D-Glyceraldehyde 3-phosphate + H2O (R02722, EC 4.2.1.20). Catalysed by tryptophan synthase alpha chain: trpA (Lm4b_01638); tryptophan synthase beta chain: trpB (Lm4b_01639).
  D-Glycerate => 2-Phospho-D-glycerate. D-Glycerate + ATP <=> 2-Phospho-D-glycerate + ADP (R08572, EC 2.7.1.165). Catalysed by glycerate 2-kinase: unnamed protein product (Lm4b_02710), Lm4b_02805.
  2-Phospho-D-glycerate <=> 3-Phospho-D-glycerate (R01518, EC 5.4.2.11, 5.4.2.12). Catalysed by 2,3-bisphosphoglycerate-dependent phosphoglycerate mutase: Lm4b_02232; 2,3-bisphosphoglycerate-independent phosphoglycerate mutase: pgm (Lm4b_02425).

Modules complete in this genome:
  Threonine biosynthesis, aspartate => homoserine => threonine (M00018)
  Glycine cleavage system (M00621)
